AGORA 1.03 Prevotella albensis DSM 11370: Thiamine metabolism
Organism: Prevotella albensis DSM 11370
6 reactions and 6 genes.

- 4-Amino-5-hydroxymethyl-2-methylpyrimidine + ATP -> 4-Amino-2-methyl-5-phosphomethylpyrimidine + ADP + proton in the cytosol. hydroxymethylpyrimidine kinase (ATP) (EC 2.7.1.49), encoded by g.207235.CDS.916.
- 4-Amino-2-methyl-5-phosphomethylpyrimidine + ATP -> 2-Methyl-4-amino-5-hydroxymethylpyrimidine diphosphate + ADP in the cytosol. phosphomethylpyrimidine kinase (EC 2.7.4.7), encoded by g.207235.CDS.916.
- 2-Methyl-4-amino-5-hydroxymethylpyrimidine diphosphate + 4-Methyl-5-(2-phosphoethyl)-thiazole + proton -> Diphosphate + Thiamin monophosphate in the cytosol. thiamine-phosphate diphosphorylase (EC 2.5.1.3), encoded by g.207235.CDS.1004.
- ATP + Thiamin monophosphate -> ADP + Thiamine diphosphate in the cytosol. thiamine-phosphate kinase (EC 2.7.4.16), encoded by g.207235.CDS.578.
- ATP + L-cysteine + 1-deoxy-D-xylulose 5-phosphate + L-tyrosine -> 4-Hydroxy-benzyl alcohol + 4-Methyl-5-(2-phosphoethyl)-thiazole + L-alanine + AMP + carbon dioxide + Water + proton + Diphosphate in the cytosol. thiazole phosphate synthesis, encoded by (g.207235.CDS.1670 or g.207235.CDS.1481) and unknown genes.
- ATP + Thiamin -> AMP + proton + Thiamine diphosphate in the cytosol. Thiamin Pyrophosphokinase (Ec 2.7.6.2), encoded by g.207235.CDS.2137.